# Biosynthesis of amino acids - Quatrionicoccus australiensis
KEGG pathway qau01230
Organism: Quatrionicoccus australiensis (Prokaryotes > Bacteria > Betaproteobacteria > Quatrionicoccus)
The steps and any description are KEGG's general ones. This genome's genes are matched to them by orthology.
Class: Pathway map

This map presents a modular architecture of the biosynthesis pathways of twenty amino acids, which may be viewed as consisting of the core part and its extensions. The core part is the KEGG module for conversion of three-carbon compounds from glyceraldehyde-3P to pyruvate, together with the pathways around serine and glycine. This KEGG module is the most conserved one in the KEGG MODULE database and is found in almost all the completely sequenced genomes. The extensions are the pathways containing the reaction modules RM001, RM033, RM032, and RM002 for biosynthesis of branched-chain amino acids (left) and basic amino acids (bottom), and the pathways for biosynthesis of histidine and aromatic amino acids (top right). It is interesting to note that the so-called essential amino acids that cannot be synthesized in human and other organisms generally appear in these extensions. Furthermore, the bottom extension of basic amino acids appears to be most divergent containing multiple pathways for lysine biosynthesis and multiple gene sets for arginine biosynthesis.

## Valine/isoleucine biosynthesis, pyruvate => valine / 2-oxobutanoate => isoleucine (module M00019, complete in this genome)
Step 1: Pyruvate => (S)-2-Acetolactate. (S)-2-Acetolactate + CO2 <=> 2 Pyruvate (R00226, EC 2.2.1.6). Catalysed by acetolactate synthase I/II/III large subunit: KI612_04115, ilvB (KI612_06200), ilvB (KI612_11200); acetolactate synthase I/III small subunit: ilvN (KI612_06205), ilvN (KI612_11205).
Step 2: (S)-2-Acetolactate <=> 3-Hydroxy-3-methyl-2-oxobutanoic acid (R05071, EC 1.1.1.86). Catalysed by ketol-acid reductoisomerase: ilvC (KI612_06210).
Step 3: 3-Hydroxy-3-methyl-2-oxobutanoic acid => (R)-2,3-Dihydroxy-3-methylbutanoate. (R)-2,3-Dihydroxy-3-methylbutanoate + NADP+ <=> 3-Hydroxy-3-methyl-2-oxobutanoic acid + NADPH + H+ (R04440, EC 1.1.1.86). Catalysed by ketol-acid reductoisomerase: ilvC.
- Alternative to steps 2-3: (S)-2-Acetolactate => (R)-2,3-Dihydroxy-3-methylbutanoate. (R)-2,3-Dihydroxy-3-methylbutanoate + NADP+ <=> (S)-2-Acetolactate + NADPH + H+ (R04439, EC 1.1.1.86). Catalysed by ketol-acid reductoisomerase: ilvC.
Step 4: (R)-2,3-Dihydroxy-3-methylbutanoate => 3-Methyl-2-oxobutanoic acid. (R)-2,3-Dihydroxy-3-methylbutanoate <=> 3-Methyl-2-oxobutanoic acid + H2O (R04441, EC 4.2.1.9). Catalysed by dihydroxy-acid dehydratase: ilvD (KI612_01520).
Step 5: 3-Methyl-2-oxobutanoic acid <=> L-Valine. L-Valine + 2-Oxoglutarate <=> 3-Methyl-2-oxobutanoic acid + L-Glutamate (R01214, EC 2.6.1.42). Catalysed by branched-chain amino acid aminotransferase: KI612_05385.
Step 6: New starting compound: 2-Oxobutanoate => (S)-2-Aceto-2-hydroxybutanoate. Pyruvate + 2-Oxobutanoate <=> (S)-2-Aceto-2-hydroxybutanoate + CO2 (R08648, EC 2.2.1.6). Catalysed by acetolactate synthase I/II/III large subunit: KI612_04115, ilvB; acetolactate synthase I/III small subunit: ilvN.
Step 7: (S)-2-Aceto-2-hydroxybutanoate <=> (R)-3-Hydroxy-3-methyl-2-oxopentanoate (R05069, EC 1.1.1.86). Catalysed by ketol-acid reductoisomerase: ilvC.
Step 8: (R)-3-Hydroxy-3-methyl-2-oxopentanoate => (R)-2,3-Dihydroxy-3-methylpentanoate. (R)-2,3-Dihydroxy-3-methylpentanoate + NADP+ <=> (R)-3-Hydroxy-3-methyl-2-oxopentanoate + NADPH + H+ (R05068, EC 1.1.1.86). Catalysed by ketol-acid reductoisomerase: ilvC.
Step 9: (R)-2,3-Dihydroxy-3-methylpentanoate => (S)-3-Methyl-2-oxopentanoic acid. (R)-2,3-Dihydroxy-3-methylpentanoate <=> (S)-3-Methyl-2-oxopentanoic acid + H2O (R05070, EC 4.2.1.9). Catalysed by dihydroxy-acid dehydratase: ilvD.
Step 10: (S)-3-Methyl-2-oxopentanoic acid <=> L-Isoleucine. L-Isoleucine + 2-Oxoglutarate <=> (S)-3-Methyl-2-oxopentanoic acid + L-Glutamate (R02199, EC 2.6.1.42). Catalysed by branched-chain amino acid aminotransferase: KI612_05385.

## Lysine biosynthesis, succinyl-DAP pathway, aspartate => lysine (module M00016, complete in this genome)
Step 1: L-Aspartate => 4-Phospho-L-aspartate. ATP + L-Aspartate <=> ADP + 4-Phospho-L-aspartate (R00480, EC 2.7.2.4). Catalysed by aspartate kinase: KI612_10790.
Step 2: 4-Phospho-L-aspartate => L-Aspartate 4-semialdehyde. L-Aspartate 4-semialdehyde + Orthophosphate + NADP+ <=> 4-Phospho-L-aspartate + NADPH + H+ (R02291, EC 1.2.1.11). Catalysed by aspartate-semialdehyde dehydrogenase: asd (KI612_15895).
Step 3: L-Aspartate 4-semialdehyde => (2S,4S)-4-Hydroxy-2,3,4,5-tetrahydrodipicolinate. L-Aspartate 4-semialdehyde + Pyruvate <=> (2S,4S)-4-Hydroxy-2,3,4,5-tetrahydrodipicolinate + H2O (R10147, EC 4.3.3.7). Catalysed by 4-hydroxy-tetrahydrodipicolinate synthase: dapA (KI612_16015).
Step 4: (2S,4S)-4-Hydroxy-2,3,4,5-tetrahydrodipicolinate => 2,3,4,5-Tetrahydrodipicolinate. 2,3,4,5-Tetrahydrodipicolinate + NAD+ + H2O <=> (2S,4S)-4-Hydroxy-2,3,4,5-tetrahydrodipicolinate + NADH + H+ (R04198, EC 1.17.1.8). Catalysed by 4-hydroxy-tetrahydrodipicolinate reductase: dapB (KI612_15695). Alternatively: 2,3,4,5-Tetrahydrodipicolinate + NADP+ + H2O <=> (2S,4S)-4-Hydroxy-2,3,4,5-tetrahydrodipicolinate + NADPH + H+ (R04199, EC 1.17.1.8). Catalysed by 4-hydroxy-tetrahydrodipicolinate reductase: dapB.
Step 5: 2,3,4,5-Tetrahydrodipicolinate => N-Succinyl-2-L-amino-6-oxoheptanedioate. Succinyl-CoA + 2,3,4,5-Tetrahydrodipicolinate + H2O <=> CoA + N-Succinyl-2-L-amino-6-oxoheptanedioate (R04365, EC 2.3.1.117). Catalysed by 2,3,4,5-tetrahydropyridine-2,6-dicarboxylate N-succinyltransferase: dapD (KI612_12775).
Step 6: N-Succinyl-2-L-amino-6-oxoheptanedioate => N-Succinyl-LL-2,6-diaminoheptanedioate. N-Succinyl-LL-2,6-diaminoheptanedioate + 2-Oxoglutarate <=> N-Succinyl-2-L-amino-6-oxoheptanedioate + L-Glutamate (R04475, EC 2.6.1.17). Catalysed by acetylornithine/N-succinyldiaminopimelate aminotransferase: KI612_06410, KI612_13655; N-succinyldiaminopimelate aminotransferase: dapC (KI612_12770).
Step 7: N-Succinyl-LL-2,6-diaminoheptanedioate => LL-2,6-Diaminoheptanedioate. N-Succinyl-LL-2,6-diaminoheptanedioate + H2O <=> Succinate + LL-2,6-Diaminoheptanedioate (R02734, EC 3.5.1.18). Catalysed by succinyl-diaminopimelate desuccinylase: dapE (KI612_12785).
Step 8: LL-2,6-Diaminoheptanedioate <=> meso-2,6-Diaminoheptanedioate (R02735, EC 5.1.1.7). Catalysed by diaminopimelate epimerase: dapF (KI612_00890).
Step 9: meso-2,6-Diaminoheptanedioate => L-Lysine. meso-2,6-Diaminoheptanedioate <=> L-Lysine + CO2 (R00451, EC 4.1.1.20). Catalysed by diaminopimelate decarboxylase: lysA (KI612_00965), lysA (KI612_07965).

## Shikimate pathway, phosphoenolpyruvate + erythrose-4P => chorismate (module M00022, complete in this genome)
Step 1: Phosphoenolpyruvate + D-Erythrose 4-phosphate => 2-Dehydro-3-deoxy-D-arabino-heptonate 7-phosphate. Phosphoenolpyruvate + D-Erythrose 4-phosphate + H2O <=> 2-Dehydro-3-deoxy-D-arabino-heptonate 7-phosphate + Orthophosphate (R01826, EC 2.5.1.54). Catalysed by 3-deoxy-7-phosphoheptulonate synthase: KI612_08990, aroG (KI612_16390).
Step 2: 2-Dehydro-3-deoxy-D-arabino-heptonate 7-phosphate => 3-Dehydroquinate. 2-Dehydro-3-deoxy-D-arabino-heptonate 7-phosphate <=> 3-Dehydroquinate + Orthophosphate (R03083, EC 4.2.3.4). Catalysed by 3-dehydroquinate synthase: aroB (KI612_01010).
Step 3: 3-Dehydroquinate => 3-Dehydroshikimate. 3-Dehydroquinate <=> 3-Dehydroshikimate + H2O (R03084, EC 4.2.1.10). Catalysed by 3-dehydroquinate dehydratase II: aroQ (KI612_18770).
Step 4: 3-Dehydroshikimate => Shikimate. Shikimate + NADP+ <=> 3-Dehydroshikimate + NADPH + H+ (R02413, EC 1.1.1.25). Catalysed by shikimate dehydrogenase: aroE (KI612_18525).
Step 5: Shikimate => Shikimate 3-phosphate. ATP + Shikimate <=> ADP + Shikimate 3-phosphate (R02412, EC 2.7.1.71). Catalysed by shikimate kinase: KI612_01005.
Step 6: Shikimate 3-phosphate => 5-O-(1-Carboxyvinyl)-3-phosphoshikimate. Phosphoenolpyruvate + Shikimate 3-phosphate <=> Orthophosphate + 5-O-(1-Carboxyvinyl)-3-phosphoshikimate (R03460, EC 2.5.1.19). Catalysed by 3-phosphoshikimate 1-carboxyvinyltransferase: KI612_14220.
Step 7: 5-O-(1-Carboxyvinyl)-3-phosphoshikimate => Chorismate. 5-O-(1-Carboxyvinyl)-3-phosphoshikimate <=> Chorismate + Orthophosphate (R01714, EC 4.2.3.5). Catalysed by chorismate synthase: aroC (KI612_15930).

## Histidine biosynthesis, PRPP => histidine (module M00026, complete in this genome)
Step 1: 5-Phospho-alpha-D-ribose 1-diphosphate => 1-(5-Phospho-D-ribosyl)-ATP. 1-(5-Phospho-D-ribosyl)-ATP + Diphosphate <=> ATP + 5-Phospho-alpha-D-ribose 1-diphosphate (R01071, EC 2.4.2.17). Catalysed by ATP phosphoribosyltransferase: KI612_03905; ATP phosphoribosyltransferase regulatory subunit: KI612_06675.
Step 2: 1-(5-Phospho-D-ribosyl)-ATP => Phosphoribosyl-AMP. 1-(5-Phospho-D-ribosyl)-ATP + H2O <=> Phosphoribosyl-AMP + Diphosphate (R04035, EC 3.6.1.31). Catalysed by phosphoribosyl-ATP pyrophosphohydrolase: KI612_03960.
Step 3: Phosphoribosyl-AMP => 5-(5-Phospho-D-ribosylaminoformimino)-1-(5-phosphoribosyl)-imidazole-4-carboxamide. Phosphoribosyl-AMP + H2O <=> 5-(5-Phospho-D-ribosylaminoformimino)-1-(5-phosphoribosyl)-imidazole-4-carboxamide (R04037, EC 3.5.4.19). Catalysed by phosphoribosyl-AMP cyclohydrolase: hisI (KI612_03955).
Step 4: 5-(5-Phospho-D-ribosylaminoformimino)-1-(5-phosphoribosyl)-imidazole-4-carboxamide <=> N-(5'-Phospho-D-1'-ribulosylformimino)-5-amino-1-(5''-phospho-D-ribosyl)-4-imidazolecarboxamide (R04640, EC 5.3.1.16). Catalysed by phosphoribosylformimino-5-aminoimidazole carboxamide ribotide isomerase: hisA (KI612_03945).
Step 5: N-(5'-Phospho-D-1'-ribulosylformimino)-5-amino-1-(5''-phospho-D-ribosyl)-4-imidazolecarboxamide => D-erythro-1-(Imidazol-4-yl)glycerol 3-phosphate. N-(5'-Phospho-D-1'-ribulosylformimino)-5-amino-1-(5''-phospho-D-ribosyl)-4-imidazolecarboxamide + L-Glutamine <=> D-erythro-1-(Imidazol-4-yl)glycerol 3-phosphate + 1-(5'-Phosphoribosyl)-5-amino-4-imidazolecarboxamide + L-Glutamate (R04558, EC 4.3.2.10). Catalysed by imidazole glycerol-phosphate synthase subunit HisF: hisF (KI612_03950); imidazole glycerol-phosphate synthase subunit HisH: hisH (KI612_03940).
Step 6: D-erythro-1-(Imidazol-4-yl)glycerol 3-phosphate => 3-(Imidazol-4-yl)-2-oxopropyl phosphate. D-erythro-1-(Imidazol-4-yl)glycerol 3-phosphate <=> 3-(Imidazol-4-yl)-2-oxopropyl phosphate + H2O (R03457, EC 4.2.1.19). Catalysed by imidazoleglycerol-phosphate dehydratase: hisB (KI612_03935).
Step 7: 3-(Imidazol-4-yl)-2-oxopropyl phosphate => L-Histidinol phosphate. L-Histidinol phosphate + 2-Oxoglutarate <=> 3-(Imidazol-4-yl)-2-oxopropyl phosphate + L-Glutamate (R03243, EC 2.6.1.9). Catalysed by histidinol-phosphate aminotransferase: KI612_03930, KI612_14250.
Step 8: L-Histidinol phosphate => L-Histidinol. Reaction R03013. No gene is listed for this step.
Step 9: L-Histidinol => L-Histidinal. L-Histidinol + NAD+ <=> L-Histidinal + NADH + H+ (R03012, EC 1.1.1.23). Catalysed by histidinol dehydrogenase: hisD (KI612_03910).
Step 10: L-Histidinal => L-Histidine. L-Histidinal + H2O + NAD+ <=> L-Histidine + NADH + H+ (R01163, EC 1.1.1.23). Catalysed by histidinol dehydrogenase: hisD.

## Tryptophan biosynthesis, chorismate => tryptophan (module M00023, complete in this genome)
Step 1: Chorismate => Anthranilate. Chorismate + Ammonia <=> Anthranilate + Pyruvate + H2O (R00985, EC 4.1.3.27). Catalysed by anthranilate synthase component I: KI612_16875; anthranilate synthase component II: KI612_16855. Alternatively: Chorismate + L-Glutamine <=> Anthranilate + Pyruvate + L-Glutamate (R00986, EC 4.1.3.27). Catalysed by anthranilate synthase component I: KI612_16875; anthranilate synthase component II: KI612_16855.
Step 2: Anthranilate => N-(5-Phospho-D-ribosyl)anthranilate. N-(5-Phospho-D-ribosyl)anthranilate + Diphosphate <=> Anthranilate + 5-Phospho-alpha-D-ribose 1-diphosphate (R01073, EC 2.4.2.18). Catalysed by anthranilate phosphoribosyltransferase: trpD (KI612_16850).
Step 3: N-(5-Phospho-D-ribosyl)anthranilate <=> 1-(2-Carboxyphenylamino)-1-deoxy-D-ribulose 5-phosphate (R03509, EC 5.3.1.24). Catalysed by phosphoribosylanthranilate isomerase: KI612_15875.
Step 4: 1-(2-Carboxyphenylamino)-1-deoxy-D-ribulose 5-phosphate => Indoleglycerol phosphate. 1-(2-Carboxyphenylamino)-1-deoxy-D-ribulose 5-phosphate <=> Indoleglycerol phosphate + CO2 + H2O (R03508, EC 4.1.1.48). Catalysed by indole-3-glycerol phosphate synthase: trpC (KI612_16845).
Step 5: Indoleglycerol phosphate => L-Tryptophan. L-Serine + Indoleglycerol phosphate <=> L-Tryptophan + D-Glyceraldehyde 3-phosphate + H2O (R02722, EC 4.2.1.20). Catalysed by tryptophan synthase alpha chain: trpA (KI612_15865); tryptophan synthase beta chain: trpB (KI612_15870); tryptophan synthase beta chain: KI612_02650.

## Glycolysis, core module involving three-carbon compounds (module M00002, complete in this genome)
Step 1: Glycerone phosphate <=> D-Glyceraldehyde 3-phosphate. D-Glyceraldehyde 3-phosphate <=> Glycerone phosphate (R01015, EC 5.3.1.1). Catalysed by triosephosphate isomerase (TIM): tpiA (KI612_15640).
Step 2: D-Glyceraldehyde 3-phosphate <=> 3-Phospho-D-glyceroyl phosphate. D-Glyceraldehyde 3-phosphate + Orthophosphate + NAD+ <=> 3-Phospho-D-glyceroyl phosphate + NADH + H+ (R01061, EC 1.2.1.12). Catalysed by glyceraldehyde 3-phosphate dehydrogenase (phosphorylating): gap (KI612_03195), gap (KI612_03245).
Step 3: 3-Phospho-D-glyceroyl phosphate <=> 3-Phospho-D-glycerate. ATP + 3-Phospho-D-glycerate <=> ADP + 3-Phospho-D-glyceroyl phosphate (R01512, EC 2.7.2.3). Catalysed by phosphoglycerate kinase: KI612_03230.
Step 4: 3-Phospho-D-glycerate <=> 2-Phospho-D-glycerate. 2-Phospho-D-glycerate <=> 3-Phospho-D-glycerate (R01518, EC 5.4.2.11, 5.4.2.12). Catalysed by 2,3-bisphosphoglycerate-independent phosphoglycerate mutase: gpmI (KI612_01130); 2,3-bisphosphoglycerate-dependent phosphoglycerate mutase: KI612_17155.
Step 5: 2-Phospho-D-glycerate <=> Phosphoenolpyruvate. 2-Phospho-D-glycerate <=> Phosphoenolpyruvate + H2O (R00658, EC 4.2.1.11). Catalysed by enolase 1/2/3: eno (KI612_10245).
Step 6: Phosphoenolpyruvate => Pyruvate. ATP + Pyruvate <=> ADP + Phosphoenolpyruvate (R00200, EC 2.7.1.40). Catalysed by pyruvate kinase: pyk (KI612_03220).

## Threonine biosynthesis, aspartate => homoserine => threonine (module M00018, complete in this genome)
Step 1: L-Aspartate => 4-Phospho-L-aspartate. Reaction R00480 (KI612_10790), as in step 1 of module M00016.
Step 2: 4-Phospho-L-aspartate => L-Aspartate 4-semialdehyde. Reaction R02291 (asd), as in step 2 of module M00016.
Step 3: L-Aspartate 4-semialdehyde => L-Homoserine. L-Homoserine + NAD+ <=> L-Aspartate 4-semialdehyde + NADH + H+ (R01773, EC 1.1.1.3). Catalysed by homoserine dehydrogenase: KI612_10430. Alternatively: L-Homoserine + NADP+ <=> L-Aspartate 4-semialdehyde + NADPH + H+ (R01775, EC 1.1.1.3). Catalysed by homoserine dehydrogenase: KI612_10430.
Step 4: L-Homoserine => O-Phospho-L-homoserine. ATP + L-Homoserine <=> ADP + O-Phospho-L-homoserine (R01771, EC 2.7.1.39). Catalysed by phosphoserine / homoserine phosphotransferase: thrH (KI612_00255); homoserine kinase type II: KI612_00715.
Step 5: O-Phospho-L-homoserine => L-Threonine. O-Phospho-L-homoserine + H2O <=> L-Threonine + Orthophosphate (R01466, EC 4.2.3.1). Catalysed by threonine synthase: KI612_10345.

## Ornithine biosynthesis, glutamate => ornithine (module M00028, complete in this genome)
Step 1: L-Glutamate => N-Acetyl-L-glutamate. Acetyl-CoA + L-Glutamate <=> CoA + N-Acetyl-L-glutamate (R00259, EC 2.3.1.1). Catalysed by glutamate N-acetyltransferase / amino-acid N-acetyltransferase: argJ (KI612_16905); amino-acid N-acetyltransferase: argA (KI612_03285).
Step 2: N-Acetyl-L-glutamate => N-Acetyl-L-glutamate 5-phosphate. ATP + N-Acetyl-L-glutamate <=> ADP + N-Acetyl-L-glutamate 5-phosphate (R02649, EC 2.7.2.8). Catalysed by acetylglutamate kinase: argB (KI612_03550).
Step 3: N-Acetyl-L-glutamate 5-phosphate => N-Acetyl-L-glutamate 5-semialdehyde. N-Acetyl-L-glutamate 5-semialdehyde + Orthophosphate + NADP+ <=> N-Acetyl-L-glutamate 5-phosphate + NADPH + H+ (R03443, EC 1.2.1.38). Catalysed by N-acetyl-gamma-glutamyl-phosphate reductase: argC (KI612_09390).
Step 4: N-Acetyl-L-glutamate 5-semialdehyde => N-Acetylornithine. N-Acetylornithine + 2-Oxoglutarate <=> N-Acetyl-L-glutamate 5-semialdehyde + L-Glutamate (R02283, EC 2.6.1.11). Catalysed by acetylornithine/N-succinyldiaminopimelate aminotransferase: KI612_06410, KI612_13655.
Step 5: N-Acetylornithine => L-Ornithine. N-Acetylornithine + L-Glutamate <=> L-Ornithine + N-Acetyl-L-glutamate (R02282, EC 2.3.1.35). Catalysed by glutamate N-acetyltransferase / amino-acid N-acetyltransferase: argJ.

## Pentose phosphate pathway, non-oxidative phase, fructose-6P => ribose-5P (module M00007, complete in this genome)
Step 1: D-Fructose 6-phosphate + D-Glyceraldehyde 3-phosphate <=> D-Erythrose 4-phosphate + D-Xylulose 5-phosphate (R01067, EC 2.2.1.1). Catalysed by transketolase: tkt (KI612_03190), tkt (KI612_03250).
Step 2: D-Erythrose 4-phosphate + D-Fructose 6-phosphate <=> Sedoheptulose 7-phosphate + D-Glyceraldehyde 3-phosphate. Sedoheptulose 7-phosphate + D-Glyceraldehyde 3-phosphate <=> D-Erythrose 4-phosphate + D-Fructose 6-phosphate (R08575, EC 2.2.1.2). Catalysed by transaldolase: tal (KI612_09795).
Step 3: Sedoheptulose 7-phosphate + D-Glyceraldehyde 3-phosphate <=> D-Ribose 5-phosphate + D-Xylulose 5-phosphate (R01641, EC 2.2.1.1). Catalysed by transketolase: tkt.
Step 4: D-Xylulose 5-phosphate <=> D-Ribulose 5-phosphate. D-Ribulose 5-phosphate <=> D-Xylulose 5-phosphate (R01529, EC 5.1.3.1). Catalysed by ribulose-phosphate 3-epimerase: rpe (KI612_03205), rpe (KI612_16885).
Step 5: D-Ribulose 5-phosphate <=> D-Ribose 5-phosphate. D-Ribose 5-phosphate <=> D-Ribulose 5-phosphate (R01056, EC 5.3.1.6). Catalysed by ribose 5-phosphate isomerase A: rpiA (KI612_03335).

## Phenylalanine biosynthesis, chorismate => phenylpyruvate => phenylalanine (module M00024, complete in this genome)
Step 1: Chorismate <=> Prephenate (R01715, EC 5.4.99.5). Catalysed by chorismate mutase / prephenate dehydratase: pheA (KI612_14255).
Step 2: Prephenate => Phenylpyruvate. Prephenate <=> Phenylpyruvate + H2O + CO2 (R01373, EC 4.2.1.51). Catalysed by chorismate mutase / prephenate dehydratase: pheA.
Step 3: Phenylpyruvate => L-Phenylalanine. L-Phenylalanine + 2-Oxoglutarate <=> Phenylpyruvate + L-Glutamate (R00694, EC 2.6.1.57, 2.6.1.9). Catalysed by histidinol-phosphate aminotransferase: KI612_03930, KI612_14250; aromatic-amino-acid transaminase: KI612_09220.

## Tyrosine biosynthesis, chorismate => HPP => tyrosine (module M00025, complete in this genome)
Step 1: Chorismate => Prephenate. Reaction R01715 (pheA), as in step 1 of module M00024.
Step 2: Prephenate => 3-(4-Hydroxyphenyl)pyruvate. Prephenate + NAD+ <=> 3-(4-Hydroxyphenyl)pyruvate + CO2 + NADH + H+ (R01728, EC 1.3.1.12). Catalysed by prephenate dehydrogenase: KI612_14245.
Step 3: 3-(4-Hydroxyphenyl)pyruvate => L-Tyrosine. L-Tyrosine + 2-Oxoglutarate <=> 3-(4-Hydroxyphenyl)pyruvate + L-Glutamate (R00734, EC 2.6.1.57, 2.6.1.9). Catalysed by histidinol-phosphate aminotransferase: KI612_03930, KI612_14250; aromatic-amino-acid transaminase: KI612_09220.

## Citrate cycle, first carbon oxidation, oxaloacetate => 2-oxoglutarate (module M00010, complete in this genome)
Step 1: Oxaloacetate + Acetyl-CoA => Citrate. Citrate + CoA <=> Acetyl-CoA + H2O + Oxaloacetate (R00351, EC 2.3.3.1). Catalysed by citrate synthase: gltA (KI612_07780).
Step 2: Citrate => Isocitrate. Citrate <=> cis-Aconitate + H2O (R01325, EC 4.2.1.3). Catalysed by aconitate hydratase 2 / 2-methylisocitrate dehydratase: acnB (KI612_07565). Then: Isocitrate <=> cis-Aconitate + H2O (R01900, EC 4.2.1.3). Catalysed by aconitate hydratase 2 / 2-methylisocitrate dehydratase: acnB. Alternatively: Citrate <=> Isocitrate (R01324, EC 4.2.1.3). Catalysed by aconitate hydratase 2 / 2-methylisocitrate dehydratase: acnB.
Step 3: Isocitrate => 2-Oxoglutarate. Isocitrate + NADP+ <=> Oxalosuccinate + NADPH + H+ (R01899, EC 1.1.1.42). Catalysed by isocitrate dehydrogenase: KI612_05980, icd (KI612_05985). Then: Oxalosuccinate <=> 2-Oxoglutarate + CO2 (R00268, EC 1.1.1.42). Catalysed by isocitrate dehydrogenase: KI612_05980, icd. Alternatively: Isocitrate + NADP+ <=> 2-Oxoglutarate + CO2 + NADPH + H+ (R00267, EC 1.1.1.42). Catalysed by isocitrate dehydrogenase: KI612_05980, icd.

## Proline biosynthesis, glutamate => proline (module M00015, complete in this genome)
Step 1: L-Glutamate => L-Glutamyl 5-phosphate. ATP + L-Glutamate <=> ADP + L-Glutamyl 5-phosphate (R00239, EC 2.7.2.11). Catalysed by glutamate 5-kinase: KI612_16830.
Step 2: L-Glutamyl 5-phosphate => L-Glutamate 5-semialdehyde. L-Glutamate 5-semialdehyde + Orthophosphate + NADP+ <=> L-Glutamyl 5-phosphate + NADPH + H+ (R03313, EC 1.2.1.41). Catalysed by glutamate-5-semialdehyde dehydrogenase: KI612_17410.
Step 3: L-Glutamate 5-semialdehyde => (S)-1-Pyrroline-5-carboxylate. L-Glutamate 5-semialdehyde <=> (S)-1-Pyrroline-5-carboxylate + H2O (R03314). Non-enzymatic.
Step 4: (S)-1-Pyrroline-5-carboxylate => L-Proline. L-Proline + NADP+ <=> (S)-1-Pyrroline-5-carboxylate + NADPH + H+ (R01251, EC 1.5.1.2). Catalysed by pyrroline-5-carboxylate reductase: KI612_18415.

## Cysteine biosynthesis, serine => cysteine (module M00021, complete in this genome)
Step 1: L-Serine => O-Acetyl-L-serine. L-Serine + Acetyl-CoA <=> O-Acetyl-L-serine + CoA (R00586, EC 2.3.1.30). Catalysed by serine O-acetyltransferase: cysE (KI612_04750), cysE (KI612_08860).
Step 2: O-Acetyl-L-serine + Hydrogen sulfide => L-Cysteine. O-Acetyl-L-serine + Hydrogen sulfide <=> L-Cysteine + Acetate (R00897, EC 2.5.1.47). Catalysed by cysteine synthase: cysK (KI612_19480).

## Methionine biosynthesis, aspartate => homoserine => methionine (module M00017, partly present)
Step 1: L-Aspartate => 4-Phospho-L-aspartate. Reaction R00480 (KI612_10790), as in step 1 of module M00016.
Step 2: 4-Phospho-L-aspartate => L-Aspartate 4-semialdehyde. Reaction R02291 (asd), as in step 2 of module M00016.
Step 3: L-Aspartate 4-semialdehyde => L-Homoserine. Reaction R01773 (KI612_10430), as in step 3 of module M00018. Alternatively: Reaction R01775 (KI612_10430), as in step 3 of module M00018.
Step 4: L-Homoserine => O-Succinyl-L-homoserine. Succinyl-CoA + L-Homoserine <=> CoA + O-Succinyl-L-homoserine (R01777, EC 2.3.1.46). Catalysed by homoserine O-acetyltransferase/O-succinyltransferase: KI612_00560.
Step 5: O-Succinyl-L-homoserine => L-Cystathionine. Reaction R03260. No gene is listed for this step.
Step 6: From the product of step 3: L-Homoserine => O-Phospho-L-homoserine. Reaction R01771 (thrH, KI612_00715), as in step 4 of module M00018.
Step 7: O-Phospho-L-homoserine => L-Cystathionine. Reaction R13363. No gene is listed for this step.
Step 8: L-Cystathionine => L-Homocysteine. L-Cystathionine + H2O <=> L-Homocysteine + Ammonia + Pyruvate (R01286, EC 4.4.1.13). Catalysed by cysteine-S-conjugate beta-lyase: KI612_19485.
Step 9: L-Homocysteine => L-Methionine. 5-Methyltetrahydrofolate + L-Homocysteine <=> Tetrahydrofolate + L-Methionine (R00946, EC 2.1.1.13). Catalysed by 5-methyltetrahydrofolate--homocysteine methyltransferase: metH (KI612_00205).

## Urea cycle (module M00029, partly present)
Step 1: Ammonia => Carbamoyl phosphate. Reaction R00149. No gene is listed for this step.
Step 2: Carbamoyl phosphate + L-Ornithine => L-Citrulline. Carbamoyl phosphate + L-Ornithine <=> Orthophosphate + L-Citrulline (R01398, EC 2.1.3.3). Catalysed by ornithine carbamoyltransferase: argF (KI612_06415).
Step 3: L-Citrulline + L-Aspartate => N-(L-Arginino)succinate. Reaction R01954. No gene is listed for this step.
Step 4: N-(L-Arginino)succinate => L-Arginine + Fumarate. N-(L-Arginino)succinate <=> Fumarate + L-Arginine (R01086, EC 4.3.2.1). Catalysed by argininosuccinate lyase: argH (KI612_02920).
Step 5: L-Arginine => L-Ornithine + Urea. L-Arginine + H2O <=> L-Ornithine + Urea (R00551, EC 3.5.3.1). Catalysed by arginase: KI612_10735.

## Isoleucine biosynthesis, pyruvate => 2-oxobutanoate (module M00535, partly present)
Step 1: Pyruvate => (R)-2-Methylmalate. Reaction R07399. No gene is listed for this step.
Step 2: (R)-2-Methylmalate => 2-Methylmaleate. (R)-2-Methylmalate <=> 2-Methylmaleate + H2O (R03896, EC 4.2.1.35). Catalysed by 3-isopropylmalate/(R)-2-methylmalate dehydratase large subunit: leuC (KI612_15915); 3-isopropylmalate/(R)-2-methylmalate dehydratase small subunit: leuD (KI612_15905).
Step 3: 2-Methylmaleate => D-erythro-3-Methylmalate. 2-Methylmaleate + H2O <=> D-erythro-3-Methylmalate (R03898, EC 4.2.1.35). Catalysed by 3-isopropylmalate/(R)-2-methylmalate dehydratase large subunit: leuC; 3-isopropylmalate/(R)-2-methylmalate dehydratase small subunit: leuD.
Step 4: D-erythro-3-Methylmalate => 2-Oxobutanoate. 2-Oxobutanoate + CO2 + NADH + H+ <=> D-erythro-3-Methylmalate + NAD+ (R00994, EC 1.1.1.85). Catalysed by 3-isopropylmalate dehydrogenase: leuB (KI612_15900).

## Serine biosynthesis, glycerate-3P => serine (module M00020, partly present)
Step 1: 3-Phospho-D-glycerate <=> 3-Phosphonooxypyruvate. Reaction R01513. No gene is listed for this step.
Step 2: 3-Phosphonooxypyruvate <=> O-Phospho-L-serine. O-Phospho-L-serine + 2-Oxoglutarate <=> 3-Phosphonooxypyruvate + L-Glutamate (R04173, EC 2.6.1.52). Catalysed by phosphoserine aminotransferase: serC (KI612_14260), KI612_17930.
Step 3: O-Phospho-L-serine => L-Serine. O-Phospho-L-serine + H2O <=> L-Serine + Orthophosphate (R00582, EC 3.1.3.3). Catalysed by phosphoserine phosphatase: serB (KI612_08965); phosphoserine / homoserine phosphotransferase: thrH.

## Formaldehyde assimilation, ribulose monophosphate pathway (module M00345, partly present)
Step 1: D-Ribulose 5-phosphate + Formaldehyde <=> D-arabino-Hex-3-ulose 6-phosphate. Reaction R05338. No gene is listed for this step.
Step 2: D-arabino-Hex-3-ulose 6-phosphate <=> D-Fructose 6-phosphate. Reaction R05339. No gene is listed for this step.
Step 3: D-Fructose 6-phosphate <=> D-Fructose 1,6-bisphosphate. ATP + D-Fructose 6-phosphate <=> ADP + D-Fructose 1,6-bisphosphate (R00756, EC 2.7.1.11). Catalysed by ATP-dependent phosphofructokinase / diphosphate-dependent phosphofructokinase: KI612_05625.
Step 4: D-Fructose 1,6-bisphosphate <=> D-Glyceraldehyde 3-phosphate. D-Fructose 1,6-bisphosphate <=> Glycerone phosphate + D-Glyceraldehyde 3-phosphate (R01068, EC 4.1.2.13). Catalysed by fructose-bisphosphate aldolase, class II: fba (KI612_03200), fba (KI612_03215).

## Further reactions
- L-Threonine => 2-Oxobutanoate. L-Threonine <=> 2-Oxobutanoate + Ammonia (R00996, EC 4.3.1.19). Catalysed by threonine dehydratase: ilvA (KI612_19465).
- L-Methionine => S-Adenosyl-L-methionine. Orthophosphate + Diphosphate + S-Adenosyl-L-methionine <=> ATP + L-Methionine + H2O (R00177, EC 2.5.1.6). Catalysed by S-adenosylmethionine synthetase: metK (KI612_00870).
- Prephenate => L-Arogenate. Oxaloacetate + L-Arogenate <=> L-Aspartate + Prephenate (R01731, EC 2.6.1.57). Catalysed by aromatic-amino-acid transaminase: KI612_09220.
- L-Arogenate => L-Phenylalanine. L-Arogenate <=> L-Phenylalanine + H2O + CO2 (R00691, EC 4.2.1.51). Catalysed by chorismate mutase / prephenate dehydratase: pheA.
- D-Ribose 5-phosphate => 5-Phospho-alpha-D-ribose 1-diphosphate. ATP + D-Ribose 5-phosphate <=> AMP + 5-Phospho-alpha-D-ribose 1-diphosphate (R01049, EC 2.7.6.1). Catalysed by ribose-phosphate pyrophosphokinase: KI612_02745.
- 3-Methyl-2-oxobutanoic acid => alpha-Isopropylmalate. alpha-Isopropylmalate + CoA <=> Acetyl-CoA + 3-Methyl-2-oxobutanoic acid + H2O (R01213, EC 2.3.3.13). Catalysed by 2-isopropylmalate synthase: KI612_06220, leuA (KI612_17525).
- alpha-Isopropylmalate => (2R,3S)-3-Isopropylmalate. (2R,3S)-3-Isopropylmalate <=> alpha-Isopropylmalate (R10170, EC 4.2.1.33). Catalysed by 3-isopropylmalate/(R)-2-methylmalate dehydratase large subunit: leuC; 3-isopropylmalate/(R)-2-methylmalate dehydratase small subunit: leuD.
- (2R,3S)-3-Isopropylmalate => 4-Methyl-2-oxopentanoate. (2R,3S)-3-Isopropylmalate + NAD+ <=> 4-Methyl-2-oxopentanoate + CO2 + NADH + H+ (R10052, EC 1.1.1.85). Catalysed by 3-isopropylmalate dehydrogenase: leuB.
- L-Glutamate => L-Glutamine. ATP + L-Glutamate + Ammonia <=> ADP + Orthophosphate + L-Glutamine (R00253, EC 6.3.1.2). Catalysed by glutamine synthetase: glnA (KI612_02180).
- L-Glutamine => L-Glutamate. 2 L-Glutamate + NADP+ <=> L-Glutamine + 2-Oxoglutarate + NADPH + H+ (R00114, EC 1.4.1.13). Catalysed by glutamate synthase (NADPH) large chain: KI612_01015; glutamate synthase (NADPH) small chain: KI612_01020.
- Glycine <=> L-Serine. 5,10-Methylenetetrahydrofolate + Glycine + H2O <=> Tetrahydrofolate + L-Serine (R00945, EC 2.1.2.1). Catalysed by glycine hydroxymethyltransferase: KI612_17150.
- L-Serine => Pyruvate. L-Serine <=> Pyruvate + Ammonia (R00220, EC 4.3.1.19). Catalysed by threonine dehydratase: ilvA.
- 2-Oxoglutarate <=> L-Glutamate. L-Alanine + 2-Oxoglutarate <=> Pyruvate + L-Glutamate (R00258, EC 2.6.1.2). Catalysed by alanine-synthesizing transaminase: KI612_10435.
- (S)-1-Pyrroline-5-carboxylate => L-Proline. L-Proline + NAD+ <=> (S)-1-Pyrroline-5-carboxylate + NADH + H+ (R01248, EC 1.5.1.2). Catalysed by pyrroline-5-carboxylate reductase: KI612_18415.
- O-Phospho-L-serine => L-Cysteine. O-Phospho-L-serine + Hydrogen sulfide <=> L-Cysteine + Orthophosphate (R07274, EC 2.5.1.47). Catalysed by cysteine synthase: cysK.
- O-Acetyl-L-serine => S-Sulfo-L-cysteine. O-Acetyl-L-serine + Thiosulfate <=> S-Sulfo-L-cysteine + Acetate (R03132, EC 2.5.1.144). Catalysed by S-sulfo-L-cysteine synthase (O-acetyl-L-serine-dependent): cysM (KI612_14180).
- L-Histidinol => L-Histidine. L-Histidinol + 2 NAD+ + H2O <=> L-Histidine + 2 NADH + 2 H+ (R01158, EC 1.1.1.23). Catalysed by histidinol dehydrogenase: hisD.
- L-Leucine <=> 4-Methyl-2-oxopentanoate. L-Leucine + 2-Oxoglutarate <=> 4-Methyl-2-oxopentanoate + L-Glutamate (R01090, EC 2.6.1.42). Catalysed by branched-chain amino acid aminotransferase: KI612_05385.

## Modules complete in this genome
- Valine/isoleucine biosynthesis, pyruvate => valine / 2-oxobutanoate => isoleucine (M00019)
- Cysteine biosynthesis, serine => cysteine (M00021)
- Shikimate pathway, phosphoenolpyruvate + erythrose-4P => chorismate (M00022)
- Tryptophan biosynthesis, chorismate => tryptophan (M00023)
- Phenylalanine biosynthesis, chorismate => phenylpyruvate => phenylalanine (M00024)
- Tyrosine biosynthesis, chorismate => HPP => tyrosine (M00025)
- Histidine biosynthesis, PRPP => histidine (M00026)
- Ornithine biosynthesis, glutamate => ornithine (M00028)
- Citrate cycle, first carbon oxidation, oxaloacetate => 2-oxoglutarate (M00010)
- Glycolysis, core module involving three-carbon compounds (M00002)
- PRPP biosynthesis, ribose-5P => PRPP (M00005)
- Pentose phosphate pathway, non-oxidative phase, fructose-6P => ribose-5P (M00007)
- Proline biosynthesis, glutamate => proline (M00015)
- Lysine biosynthesis, succinyl-DAP pathway, aspartate => lysine (M00016)
- Threonine biosynthesis, aspartate => homoserine => threonine (M00018)
- Isoleucine biosynthesis, threonine => 2-oxobutanoate => isoleucine (M00570)
- Leucine biosynthesis, 2-oxoisovalerate => 2-oxoisocaproate (M00432)
